Path2Models BMID000000140857: Aminobenzoate degradation
Organism: Lactococcus lactis subsp. lactis (strain IL1403)
4 reactions and 4 genes.
The model assigns no subsystems; reactions are grouped by the KEGG pathway of their KEGG reaction, so a group may be only a fragment of its pathway. Arrows are two-way because the pipeline did not curate directions.

1. 4-Nitrophenyl phosphate phosphohydrolase, EC 3.1.3.1, 3.1.3.2, 3.1.3.41
   H2O + 4-nitrophenyl phosphate <-> H(+) + 4-nitrophenolate + phosphate  (intracellular)
   Genes: L156445

2. Benzoyl phosphate phosphohydrolase, EC 3.6.1.7
   H2O + Benzoyl phosphate <-> 2 H(+) + benzoate + phosphate  (intracellular)
   Genes: L196178

3. Acylamide aminohydrolase, EC 3.5.1.13, 3.5.1.4, 3.5.5.1
   H2O + benzamide <-> NH4(+) + benzoate  (intracellular)
   Genes: L169390

4. R07833, EC 2.3.1.-
   CoA + 3-hydroxy-5- oxohexanoyl-CoA <-> acetyl-CoA(4-) + (S)-3-hydroxybutanoyl-CoA(4-)  (intracellular)
   Genes: L120883